# Homologous recombination - Bacillus sp. SD-4
KEGG pathway basd03440
Organism: Bacillus sp. SD-4 (Prokaryotes > Bacteria > Bacilli > Bacillus)
Genes are placed on KEGG's reference pathway by orthology. The organism may not use every step.
Class: Genetic Information Processing > Replication and repair

[Genes]
- recJ (LCG60_03135): (GenBank) single-stranded-DNA-specific exonuclease RecJ [K07462; EC 3.1.-.-]
- LCG60_11770: single-stranded DNA-binding protein [K03111]
- ssb (LCG60_22750): (GenBank) single-stranded DNA-binding protein [K03111]
- recF (LCG60_22845): (GenBank) DNA replication/repair protein RecF [K03629]
- recO (LCG60_02585): (GenBank) DNA repair protein RecO [K03584]
- recR (LCG60_27390): (GenBank) recombination protein RecR [K06187]
- polA (LCG60_03945): (GenBank) DNA polymerase I [K02335; EC 2.7.7.7]
- ruvA (LCG60_03195): (GenBank) Holliday junction DNA helicase RuvA [K03550]
- ruvB (LCG60_03190): (GenBank) Holliday junction branch migration DNA helicase RuvB [K03551; EC 5.6.2.4]
- recG (LCG60_00370): (GenBank) ATP-dependent DNA helicase RecG [K03655; EC 5.6.2.4]
- LCG60_03060: ATP-dependent RecD-like DNA helicase [K03581; EC 3.1.11.5]
- dnaE (LCG60_04025): (GenBank) DNA polymerase III subunit alpha [K02337; EC 2.7.7.7]
- LCG60_00185: PolC-type DNA polymerase III [K03763; EC 2.7.7.7]
- dnaN (LCG60_09365): (GenBank) DNA polymerase III subunit beta [K02338; EC 2.7.7.7]
- dnaN (LCG60_22835): (GenBank) DNA polymerase III subunit beta [K02338; EC 2.7.7.7]
- dnaX (LCG60_27380): (GenBank) DNA polymerase III subunit gamma/tau [K02343; EC 2.7.7.7]
- holA (LCG60_02710): (GenBank) DNA polymerase III subunit delta [K02340; EC 2.7.7.7]
- holB (LCG60_26885): (GenBank) DNA polymerase III subunit delta' [K02341; EC 2.7.7.7]
- LCG60_19625: 3'-5' exonuclease [K02342; EC 2.7.7.7]
- priA (LCG60_00440): (GenBank) primosomal protein N' [K04066; EC 5.6.2.4]
